Purine metabolism in Homo sapiens
Subsystem of MDAMB_231 (SysBioChalmers/EnzymeConstrained_humanModels), a genome-scale metabolic model of Homo sapiens. It holds 86 reactions and 90 genes.

reaction | equation | compartment | EC | gene rule | PMID
HMR_3998 | ADP + H2O => AMP + H+ + Pi | cytosol | 3.6.1.5, 3.6.1.6 | ENTPD1 or ENTPD3 or CANT1 or ENTPD5 or ENTPD4 or ENTPD6 | 11278936
HMR_4000 | ATP => cAMP + PPi | cytosol | 4.6.1.1, 4.6.1.2 | ADCY7 or ADCY3 or NPR2 or ADCY9 or ADCY6 | 10966920, 15659711
HMR_4014 | cAMP + H2O => AMP + H+ | cytosol | 3.1.4.17 | PDE4A or PDE8A or ENSG00000112541 or PDE4D or IL18BP or PDE6D or PDE9A or PDE7B or PDE4B or PDE2A or PDE7A | 10441464, 11368177, 14604994, 17324123, 3007144
HMR_4002 | 2 ADP <=> AMP + ATP | cytosol | 2.7.4.3 | AK2 or AK6 or AK1 or AK3 or AK5 or AK9 or AK4 or TAF9 | 16798851, 1969292, 211388, 6182143, 6244157
HMR_4004 | 2 ADP <=> AMP + ATP | mitochondria | 2.7.4.3 | AK2 or AK6 or AK1 or AK3 or AK5 or AK9 or AK4 or TAF9 | 16798851, 1969292, 211388, 6182143, 6244157
HMR_4010 | AMP + H2O => adenosine + Pi | cytosol | 3.1.3.5 | NT5C2 or NT5C3A or NT5C or NT5E or NT5C3B or RBAK | 1550832
HMR_4012 | adenosine + ATP => ADP + AMP + H+ | cytosol | 2.7.1.20, 2.7.1.74 | ADK or DCK | 132087, 3030413, 6315069
HMR_4481 | adenosine + H2O => inosine + NH3 | cytosol | 3.5.4.4 | ADA | 15016824
HMR_4574 | inosine + Pi <=> hypoxanthine + ribose-1-phosphate | cytosol | 2.4.2.1 | PNP | 2301, 37803
HMR_4418 | IMP + PPi <=> hypoxanthine + PRPP | cytosol | 2.4.2.8 | HPRT1 | 16861950
HMR_4709 | 2-deoxy-D-ribose-1-phosphate + hypoxanthine <=> deoxyinosine + Pi | cytosol | 2.4.2.1, 2.4.2.4 | TYMP or PNP | 2301, 37803
HMR_4085 | AMP + PPi <=> adenine + PRPP | cytosol | 2.4.2.7 | APRT | 6778226, 692402
HMR_4695 | 2-deoxy-D-ribose-1-phosphate + adenine <=> deoxyadenosine + Pi | cytosol | 2.4.2.1, 2.4.2.4 | TYMP or PNP | 2301, 37803
HMR_4694 | deoxyadenosine + H2O => deoxyinosine + NH3 | cytosol | 3.5.4.4 | ADA | 12381379, 4625871, 9388
HMR_4406 | glutamine + H2O + PRPP => 5-phosphoribosylamine + glutamate + PPi | cytosol | 2.4.2.14 | PPAT | 447621, 8380692
HMR_4799 | 5-phosphoribosylamine + ATP + glycine => ADP + GAR + H+ + Pi | cytosol | 6.3.4.13 | GART | 8299947
HMR_4452 | GMP + PPi <=> guanine + PRPP | cytosol | 2.4.2.8 | HPRT1 | 15178494, 17081813, 7402756
HMR_4603 | 2-deoxy-D-ribose-1-phosphate + guanine <=> deoxyguanosine + Pi | cytosol | 2.4.2.1, 2.4.2.4 | TYMP or PNP | 2301, 37803
HMR_4600 | ATP + deoxyguanosine => ADP + dGMP + H+ | cytosol | 2.7.1.113 | DGUOK | 15748706
HMR_4602 | dGMP + H2O => deoxyguanosine + Pi | cytosol | 3.1.3.5 | NT5C2 or NT5C3A or NT5C or NT5E or NT5C3B or RBAK | 11690631, 17405878, 6284244, 7999131
HMR_5353 | ADP + dGDP <=> ATP + dGMP | cytosol | 2.7.4.8 | GUK1 | 164875, 211390, 3024975, 4307347, 5552394
HMR_4651 | guanosine + Pi <=> guanine + ribose-1-phosphate | cytosol | 2.4.2.15, 2.4.2.1 | PNP | 2301, 37803
HMR_4663 | Pi + xanthosine <=> ribose-1-phosphate + xanthine | cytosol | 2.4.2.1 | PNP | 2301, 37803
HMR_4664 | PRPP + xanthine => PPi + xanthosine-5-phosphate | cytosol | 2.4.2.22 | HPRT1 | -
HMR_4046 | ATP + glutamine + H2O + xanthosine-5-phosphate => AMP + glutamate + GMP + 2 H+ + PPi | cytosol | 6.3.5.2 | GMPS | 3436958, 6260205, 8089153
HMR_4020 | ADP + GDP <=> ATP + GMP | cytosol | 2.7.4.8 | GUK1 | 8663313
HMR_4419 | GMP + H+ + NADPH => IMP + NADP+ + NH3 | cytosol | 1.7.1.7 | GMPR2 or GMPR | 12009299, 12669231
HMR_4038 | FAICAR <=> H2O + IMP | cytosol | 3.5.4.10 | ATIC | 8567683, 9332377
HMR_4040 | H2O + IMP + NAD+ => H+ + NADH + xanthosine-5-phosphate | cytosol | 1.1.1.205 | IMPDH1 or IMPDH2 | 4371273
HMR_4453 | ATP + NH3 + xanthosine-5-phosphate => AMP + GMP + H+ + PPi | cytosol | 6.3.4.1 | GMPS | 6260205, 6698284, 7559506, 7706277, 8089153
HMR_4449 | GMP + H2O => guanosine + Pi | cytosol | 3.1.3.5 | NT5C2 or NT5C3A or NT5C or NT5E or NT5C3B or RBAK | 10899995
HMR_4705 | H2O + xanthosine-5-phosphate => Pi + xanthosine | cytosol | 3.1.3.5 | NT5C2 or NT5C3A or NT5C or NT5E or NT5C3B or RBAK | 11690631, 17405878, 6284244, 7999131
HMR_4042 | aspartate + GTP + IMP => adenylosuccinate + GDP + 2 H+ + Pi | cytosol | 6.3.4.4 | ADSS2 | 1592113
HMR_4412 | AMP + fumarate <=> adenylosuccinate | cytosol | 4.3.2.2 | TNRC6B or ADSL | 1872474
HMR_4417 | H2O + IMP => inosine + Pi | cytosol | 3.1.3.5 | NT5C2 or NT5C3A or NT5C or NT5E or NT5C3B or RBAK | 11690631, 7999131
HMR_4081 | AMP + H2O => adenosine + Pi | extracellular | 3.1.3.5 | NT5C2 or NT5C3A or NT5C or NT5E or NT5C3B or RBAK | 1550832
HMR_4482 | adenosine + H2O => inosine + NH3 | extracellular | 3.5.4.4 | ADA | 15016824
HMR_4082 | AMP + H2O => adenosine + Pi | mitochondria | 3.1.3.5 | NT5C2 or NT5C3A or NT5C or NT5E or NT5C3B or RBAK | 1550832
HMR_4022 | GTP => cGMP + PPi | cytosol | 4.6.1.1, 4.6.1.2 | ADCY7 or ADCY3 or NPR2 or ADCY9 or ADCY6 | 11952099
HMR_4048 | cGMP + H2O => GMP + H+ | cytosol | 3.1.4.17, 3.1.4.35 | PDE4A or PDE8A or ENSG00000112541 or PDE4D or IL18BP or PDE6D or PDE9A or PDE7B or PDE4B or PDE2A or PDE7A | 14604994
HMR_4080 | AMP + H2O => IMP + NH3 | cytosol | 3.5.4.17, 3.5.4.6 | AMPD2 or AMPD3 | 12482028, 7034783
HMR_4086 | AMP + PPi <=> adenine + PRPP | extracellular | 2.4.2.7 | APRT | 6778226, 692402
HMR_4134 | GDP + H2O => GMP + H+ + Pi | extracellular | 3.6.1.5, 3.6.1.6, 3.6.1.42 | ENTPD1 or ENTPD3 or CANT1 or ENTPD5 or ENTPD4 or ENTPD6 | 8529670
HMR_4450 | GMP + H2O => guanosine + Pi | extracellular | 3.1.3.5 | NT5C2 or NT5C3A or NT5C or NT5E or NT5C3B or RBAK | 10899995
HMR_4135 | ADP + GDP <=> ATP + GMP | mitochondria | 2.7.4.8 | GUK1 | 8663313
HMR_4451 | ADP + GMP + H+ => ATP + guanosine | mitochondria | 2.7.1.73 | - | -
HMR_4168 | GTP + H2O => GMP + H+ + PPi | cytosol | 3.6.1.19, 3.6.1.8 | ITPA | 11278832, 4310599
HMR_4171 | GDP + H+ + PEP => GTP + pyruvate | cytosol | 2.7.1.40 | PKM | 1009117, 7154942
HMR_4290 | H2O + ITP => H+ + IDP + Pi | extracellular | 3.6.1.5 | ENTPD1 or ENTPD3 | 15652174, 16752921, 17095758
HMR_4486 | glucose + ITP => glucose-6-phosphate + H+ + IDP | cytosol | 2.7.1.1 | HKDC1 or HK1 or HK2 | 16906315, 7061426, 7150652, 8717435
HMR_4291 | ADP + ITP <=> ATP + IDP | cytosol | 2.7.4.6 | NME1-NME2 or NME3 or NME4 or NME7 or NME6 or NME1 or NME2 | 11768308
HMR_4488 | fructose + ITP => fructose-6-phosphate + H+ + IDP | cytosol | 2.7.1.1 | HKDC1 or HK1 or HK2 | 16906315, 7061426, 7150652, 8717435
HMR_4492 | ITP + mannose => H+ + IDP + mannose-6-phosphate | cytosol | 2.7.1.1 | HKDC1 or HK1 or HK2 | 16906315, 7061426, 7150652, 8717435
HMR_4495 | glucosamine + ITP => glucosamine-6-phosphate + H+ + IDP | cytosol | 2.7.1.1 | HKDC1 or HK1 or HK2 | 16906315, 7061426, 7150652, 8717435
HMR_4611 | ATP + thioredoxin => dATP + H2O + oxidized thioredoxin | cytosol | 1.17.4.1 | (TXN2 or TXN) and RRM2B and RRM1 and RRM2 | 6121703, 8074691
HMR_4487 | dATP + glucose => dADP + glucose-6-phosphate + H+ | cytosol | 2.7.1.1 | HKDC1 or HK1 or HK2 | 16906315, 7061426, 7150652, 8717435
HMR_4421 | dADP + H+ + PEP => dATP + pyruvate | cytosol | 2.7.1.40 | PKM | 1009117, 7154942
HMR_4489 | dATP + fructose => dADP + fructose-6-phosphate + H+ | cytosol | 2.7.1.1 | HKDC1 or HK1 or HK2 | 16906315, 7061426, 7150652, 8717435
HMR_4480 | ADP + dADP <=> ATP + dAMP | cytosol | 2.7.4.11, 2.7.4.3 | AK2 or ACADVL or AK6 or ACOX3 or AK1 or ACADM or AK3 or ACAD8 or AK5 or AK9 or AK4 or ACAD9 | 11768308
HMR_4632 | dAMP + H2O => deoxyadenosine + Pi | cytosol | 3.1.3.5 | NT5C2 or NT5C3A or NT5C or NT5E or NT5C3B or RBAK | 11690631, 17405878, 6284244, 7999131
HMR_4044 | ADP + dATP <=> ATP + dADP | cytosol | 2.7.4.6 | NME1-NME2 or NME3 or NME4 or NME7 or NME6 or NME1 or NME2 | 11768308
HMR_4493 | dATP + mannose => dADP + H+ + mannose-6-phosphate | cytosol | 2.7.1.1 | HKDC1 or HK1 or HK2 | 16906315, 7061426, 7150652, 8717435
HMR_4496 | dATP + glucosamine => dADP + glucosamine-6-phosphate + H+ | cytosol | 2.7.1.1 | HKDC1 or HK1 or HK2 | 16906315, 7061426, 7150652, 8717435
HMR_4612 | ADP + thioredoxin => dADP + H2O + oxidized thioredoxin | cytosol | 1.17.4.1 | (TXN2 or TXN) and RRM2B and RRM1 and RRM2 | 6121703, 8074691
HMR_4614 | GTP + thioredoxin => dGTP + H2O + oxidized thioredoxin | cytosol | 1.17.4.1 | (TXN2 or TXN) and RRM2B and RRM1 and RRM2 | 6121703, 8074691
HMR_4570 | ADP + dGTP <=> ATP + dGDP | cytosol | 2.7.4.6 | NME1-NME2 or NME3 or NME4 or NME7 or NME6 or NME1 or NME2 | 11768308, 2546816, 2832402
HMR_4573 | dGDP + H+ + PEP => dGTP + pyruvate | cytosol | 2.7.1.40 | PKM | 1009117, 7154942
HMR_4615 | GDP + thioredoxin => dGDP + H2O + oxidized thioredoxin | cytosol | 1.17.4.1 | (TXN2 or TXN) and RRM2B and RRM1 and RRM2 | 6121703, 8074691
HMR_4617 | CTP + thioredoxin => dCTP + H2O + oxidized thioredoxin | cytosol | 1.17.4.1 | (TXN2 or TXN) and RRM2B and RRM1 and RRM2 | 6121703, 8074691
HMR_4618 | thioredoxin + UTP => dUTP + H2O + oxidized thioredoxin | cytosol | 1.17.4.1 | (TXN2 or TXN) and RRM2B and RRM1 and RRM2 | 6121703, 8074691
HMR_4619 | CDP + thioredoxin => dCDP + H2O + oxidized thioredoxin | cytosol | 1.17.4.1 | (TXN2 or TXN) and RRM2B and RRM1 and RRM2 | 6121703, 8074691
HMR_4621 | thioredoxin + UDP => dUDP + H2O + oxidized thioredoxin | cytosol | 1.17.4.1 | (TXN2 or TXN) and RRM2B and RRM1 and RRM2 | 6121703, 8074691
HMR_4804 | 5-phosphoribosyl-4-carboxy-5-aminoimidazole + H+ <=> AIR + CO2 | cytosol | 4.1.1.21 | PAICS | 4772278
HMR_4808 | ATP + glutamine + H2O + N-formyl-GAR => 5-phosphoribosylformylglycinamidine + ADP + glutamate + H+ + Pi | cytosol | 6.3.5.3 | PFAS | 6722784
HMR_4802 | 5-phosphoribosylformylglycinamidine + ATP => ADP + AIR + 2 H+ + Pi | cytosol | 6.3.3.1 | GART | 4084560
HMR_4810 | 5-phosphoribosyl-4-carboxy-5-aminoimidazole + aspartate + ATP => ADP + H+ + Pi + SAICAR | cytosol | 6.3.2.6 | PAICS | 17224163
HMR_4812 | AICAR + fumarate <=> SAICAR | cytosol | 4.3.2.2 | TNRC6B or ADSL | 1872474
HMR_4814 | 10-formyl-THF + AICAR <=> FAICAR + THF | cytosol | 2.1.2.3 | ATIC | 11381136
HMR_5301 | GTP + uridine => GDP + H+ + UMP | cytosol | 2.7.1.48 | UCK1 or UCK2 or UCKL1 | -
HMR_6602 | H2O2 + urate <=> alloxan + 2 H+ + urea | cytosol | 1.11.1.7 | PRDX6 or PXDN | 10600166
HMR_6603 | H2O2 + urate <=> alloxan + 2 H+ + urea | extracellular | 1.11.1.7 | PRDX6 or PXDN | 10600166
HMR_7144 | ADP-ribose + H2O => AMP + 2 H+ + ribose-5-phosphate | cytosol | 3.6.1.13, 3.6.1.53 | NUDT5 or ADPRM or NUDT9 | -
HMR_4016 | ADP + GTP <=> ATP + GDP | cytosol | 2.7.4.6 | NME1-NME2 or NME3 or NME4 or NME7 or NME6 or NME1 or NME2 | 11768308
HMR_4018 | ADP + GTP <=> ATP + GDP | mitochondria | 2.7.4.6 | NME1-NME2 or NME3 or NME4 or NME7 or NME6 or NME1 or NME2 | 11768308
HMR_4420 | ADP + dATP => ATP + dADP | mitochondria | 2.7.4.6 | NME1-NME2 or NME3 or NME4 or NME7 or NME6 or NME1 or NME2 | 11768308
HMR_4572 | ADP + dGTP => ATP + dGDP | mitochondria | 2.7.4.6 | NME1-NME2 or NME3 or NME4 or NME7 or NME6 or NME1 or NME2 | 11768308, 2546816, 2832402